Porphyrin and chlorophyll metabolism in Latilactobacillus curvatus CRL 705
Subsystem of Lactobacillus curvatus CRL 705 (Tjmoutinho/Lactobacillus), a genome-scale metabolic model of Latilactobacillus curvatus CRL 705. It holds 16 reactions and 5 genes.
The model file names no subsystems; reactions are grouped by the subsystem or pathway that their identifiers have in BiGG, VMH, KEGG or MetaCyc, so a group may be only a fragment of its pathway.

1. Coproporphyrinogen:oxygen oxidoreductase(decarboxylating) (rxn02303_c), EC 1.3.3.3
   O2 + 2 H+ + CoproporphyrinogenIII ⇌ 2 H2O + 2 CO2 + ProtoporphyrinogenIX  (cytosol)
   Genes: 1074451_._3_._peg_._292

2. cobyrinate:L-glutamine amido-ligase (ADP-forming) (rxn06979_c), EC 6.3.5.11
   2 H2O + 2 ATP + 2 L-Glutamine + Cobyrinate ⇌ 2 ADP + 2 Phosphate + 2 L-Glutamate + 2 H+ + Cob(II)yrinate diamide  (cytosol)
   Genes: 1074451_._3_._peg_._85

3. L-Glutamate:tRNA(Glu) ligase (AMP-forming) (rxn06937_c), EC 6.1.1.17, 6.1.1.24
   ATP + L-Glutamate + tRNA-Glu → PPi + AMP + H+ + L-Glutamyl-tRNA-Glu  (cytosol)
   Genes: 1074451_._3_._peg_._81

4. ATP:cobinamide Cobeta-adenosyltransferase (rxn05029_c), EC 2.5.1.17
   ATP + H+ + Cobinamide → Triphosphate + Adenosyl cobinamide  (cytosol)

5. rxn04413 (rxn04413_c), EC 2.7.1.156
   GTP + Adenosyl cobinamide → GDP + H+ + Adenosyl cobinamide phosphate  (cytosol)

6. Adenosyl cobinamide phosphate guanyltransferase (rxn03537_c), EC 2.7.7.62
   GTP + Adenosyl cobinamide phosphate → PPi + H+ + Adenosylcobinamide-GDP  (cytosol)

7. Adenosylcobalamin 5'-phosphate synthase (rxn03538_c), EC 2.7.8.26
   alpha-Ribazole + Adenosylcobinamide-GDP → H+ + GMP + Calomide  (cytosol)

8. Nicotinate-nucleotide:dimethylbenzimidazole phospho-D-ribosyltransferase (rxn02897_c), EC 2.4.2.21
   Nicotinate ribonucleotide + Dimethylbenzimidazole → H+ + Niacin + alpha-Ribazole 5'-phosphate  (cytosol)

9. alpha-ribazole 5-phosphate phosphatase (rxn03150_c), EC 3.1.3.73
   H2O + alpha-Ribazole 5'-phosphate → Phosphate + alpha-Ribazole  (cytosol)

10. Uroporphyrinogen-III carboxy-lyase (rxn02288_c), EC 4.1.1.37
   4 CO2 + CoproporphyrinogenIII → 4 H+ + UroporphyrinogenIII  (cytosol)

11. S-Adenosyl-L-methionine:uroporphyrin-III C-methyltransferase (rxn02287_c), EC 2.1.1.107
   2 S-Adenosyl-L-methionine + UroporphyrinogenIII → 2 S-Adenosyl-homocysteine + H+ + Precorrin 2  (cytosol)

12. S-Adenosyl-L-methionine:uroporphyrin-III C-methyltransferase (rxn02774_c), EC 1.3.1.76
   NAD + Precorrin 2 → NADH + 2 H+ + Sirohydrochlorin  (cytosol)

13. S-Adenosyl-L-methionine:uroporphyrin-III C-methyltransferase (rxn02056_c), EC 4.99.1.4
   Sirohydrochlorin + Fe2+ → 2 H+ + Siroheme  (cytosol)

14. Fe(II):oxygen oxidoreductase (rxn00056_c), EC 1.16.3.1
   2 H2O + 4 fe3 → O2 + 4 H+ + 4 Fe2+  (cytosol)

15. protoheme ferro-lyase (protoporphyrin-forming) (rxn00224_c), EC 4.99.1.1
   Protoporphyrin + Fe2+ ⇌ Heme + 2 H+  (cytosol)
   Genes: 1074451_._3_._peg_._765 or 1074451_._3_._peg_._766

16. Protoporphyrinogen-IX:oxygen oxidoreductase (rxn02304_c), EC 1.3.3.4
   6 H2O + 2 Protoporphyrin → 3 O2 + 2 ProtoporphyrinogenIX  (cytosol)

Genes: 1074451_._3_._peg_._81, 1074451_._3_._peg_._292, 1074451_._3_._peg_._85, 1074451_._3_._peg_._765, 1074451_._3_._peg_._766